One subsystem of GCF_000154205.1_ASM15420v1_genomic (zimmmermann-kogadeeva-group/GEMsembler), a genome-scale metabolic model of an organism or community that the file does not name: 14 reactions and 2 genes.

1. ATP:2'-deoxy-5-hydroxymethylcytidine-5'-diphosphate phosphotransferase, EC 2.7.4.6
   ATP + 2'-Deoxy-5-hydroxymethylcytidine-5'-diphosphate <-> ADP + 2'-Deoxy-5-hydroxymethylcytidine-5'-triphosphate  (cytosol)
   KEGG R00139; MetaNetX MNXR106405

2. ATP:UDP phosphotransferase, EC 2.7.4.6
   ATP + UDP <-> ADP + UTP  (cytosol)
   KEGG R00156; MetaNetX MNXR101935

3. ATP:GDP phosphotransferase, EC 2.7.4.6
   ATP + GDP <-> ADP + GTP  (cytosol)
   KEGG R00330; MetaNetX MNXR96119

4. ATP:nucleoside-diphosphate phosphotransferase, EC 2.7.4.6
   ATP + NDP <-> ADP + NTP  (cytosol)
   KEGG R00331; MetaNetX MNXR106478

5. ATP:CMP phosphotransferase, EC 2.7.4.14, 2.7.4.25
   H+ + ATP + CMP -> ADP + CDP  (cytosol)
   Genes: NZ_DS362220.1_373748_374443 or NZ_DS362242.1_159286_158678
   KEGG R00512; MetaNetX MNXR97047

6. ATP:CDP phosphotransferase, EC 2.7.4.6
   ATP + CDP <-> ADP + CTP  (cytosol)
   KEGG R00570; MetaNetX MNXR101936

7. ATP:IDP phosphotransferase, EC 2.7.4.6
   ATP + IDP <-> ADP + ITP  (cytosol)
   KEGG R00722; MetaNetX MNXR101941

8. ATP:dADP phosphotransferase, EC 2.7.4.6
   ATP + dADP <-> ADP + dATP  (cytosol)
   KEGG R01137; MetaNetX MNXR101940

9. ATP:dCMP phosphotransferase, EC 2.7.4.14, 2.7.4.25
   H+ + ATP + dCMP <-> ADP + dCDP  (cytosol)
   Genes: NZ_DS362220.1_373748_374443 or NZ_DS362242.1_159286_158678
   KEGG R01665; MetaNetX MNXR97053

10. ATP:dCDP phosphotransferase, EC 2.7.4.6
   ATP + dCDP <-> ADP + dCTP  (cytosol)
   KEGG R02326; MetaNetX MNXR101939

11. ATP:dGDP phosphotransferase, EC 2.7.4.6
   ATP + dGDP <-> ADP + dGTP  (cytosol)
   KEGG R01857; MetaNetX MNXR96118

12. ATP:dTDP phosphotransferase, EC 2.7.4.6
   ATP + dTDP <-> ADP + TTP  (cytosol)
   KEGG R02093; MetaNetX MNXR101937

13. ATP:dUDP phosphotransferase, EC 2.7.4.6
   ATP + dUDP <-> ADP + dUTP  (cytosol)
   KEGG R02331; MetaNetX MNXR101938

14. ATP:dIDP phosphotransferase, EC 2.7.4.6
   ATP + dIDP <-> ADP + dITP  (cytosol)
   KEGG R03530; MetaNetX MNXR101934

Subsystem: CMP phosphorylation